Pathway: Biosynthesis of cofactors - Geobacillus sp. 12AMOR1 (part 1 of 2)
KEGG pathway gea01240
Organism: Geobacillus sp. 12AMOR1 (Prokaryotes > Bacteria > Bacilli > Geobacillus)
Derived from the reference map by orthology, which does not show that the pathway is active here.
Class: Pathway map

## Cobalamin biosynthesis, cobyrinate a,c-diamide => cobalamin (module M00122, complete in this genome)
1) Cob(II)yrinate a,c diamide => Adenosyl cobyrinate a,c diamide. 2 ATP + 2 Cob(II)yrinate a,c diamide + [Reduced NADPH---hemoprotein reductase] <=> 2 Triphosphate + 2 Adenosyl cobyrinate a,c diamide + [Oxidized NADPH---hemoprotein reductase] (R12184, EC 2.5.1.17). Catalysed by cob(I)alamin adenosyltransferase: yvqK (GARCT_02229); cob(I)alamin adenosyltransferase: btuR (GARCT_01809).
2) Adenosyl cobyrinate a,c diamide => Adenosyl cobyrinate hexaamide. Adenosyl cobyrinate a,c diamide + 4 L-Glutamine + 4 ATP + 4 H2O <=> Adenosyl cobyrinate hexaamide + 4 L-Glutamate + 4 Orthophosphate + 4 ADP (R05225, EC 6.3.5.10). Catalysed by adenosylcobyric acid synthase: cobQ (GARCT_01813).
3) Adenosyl cobyrinate hexaamide => Adenosyl cobinamide. ATP + Adenosyl cobyrinate hexaamide + (R)-1-Aminopropan-2-ol <=> ADP + Orthophosphate + Adenosyl cobinamide (R07302, EC 6.3.1.10). Catalysed by adenosylcobinamide-phosphate synthase: GARCT_02235.
4) Adenosyl cobinamide => Adenosyl cobinamide phosphate. Adenosyl cobinamide + ATP <=> Adenosyl cobinamide phosphate + ADP (R05221, EC 2.7.1.156). Catalysed by adenosylcobinamide kinase / adenosylcobinamide-phosphate guanylyltransferase: GARCT_02230, cobP (GARCT_02233). Alternatively: Adenosyl cobinamide + GTP <=> Adenosyl cobinamide phosphate + GDP (R06558, EC 2.7.1.156). Catalysed by adenosylcobinamide kinase / adenosylcobinamide-phosphate guanylyltransferase: GARCT_02230, cobP.
* Alternative to steps 3-4: Adenosyl cobyrinate hexaamide => Adenosyl cobinamide phosphate. Adenosyl cobyrinate hexaamide + D-1-Aminopropan-2-ol O-phosphate + ATP <=> Adenosyl cobinamide phosphate + ADP + Orthophosphate (R06529, EC 6.3.1.10). Catalysed by adenosylcobinamide-phosphate synthase: GARCT_02235.
5) Adenosyl cobinamide phosphate => Adenosine-GDP-cobinamide. Adenosyl cobinamide phosphate + GTP <=> Adenosine-GDP-cobinamide + Diphosphate (R05222, EC 2.7.7.62). Catalysed by adenosylcobinamide kinase / adenosylcobinamide-phosphate guanylyltransferase: GARCT_02230, cobP.
6) New starting compound: Dimethylbenzimidazole => N1-(5-Phospho-alpha-D-ribosyl)-5,6-dimethylbenzimidazole. Nicotinate D-ribonucleotide + Dimethylbenzimidazole <=> Nicotinate + N1-(5-Phospho-alpha-D-ribosyl)-5,6-dimethylbenzimidazole + H+ (R04148, EC 2.4.2.21). Catalysed by nicotinate-nucleotide--dimethylbenzimidazole phosphoribosyltransferase: cobT (GARCT_01811).
7) N1-(5-Phospho-alpha-D-ribosyl)-5,6-dimethylbenzimidazole => alpha-Ribazole. N1-(5-Phospho-alpha-D-ribosyl)-5,6-dimethylbenzimidazole + H2O <=> alpha-Ribazole + Orthophosphate (R04594, EC 3.1.3.73). Catalysed by alpha-ribazole phosphatase: cobC (GARCT_02231).
8) Adenosine-GDP-cobinamide + alpha-Ribazole => Cobamide coenzyme. Cobamide coenzyme + GMP <=> Adenosine-GDP-cobinamide + alpha-Ribazole (R05223, EC 2.7.8.26). Catalysed by adenosylcobinamide-GDP ribazoletransferase: cobS (GARCT_02232).

## Riboflavin biosynthesis, plants and bacteria, GTP => riboflavin/FMN/FAD (module M00125, complete in this genome)
1) GTP => 2,5-Diamino-6-(5-phospho-D-ribosylamino)pyrimidin-4(3H)-one. GTP + 4 H2O <=> Formate + 2,5-Diamino-6-(5-phospho-D-ribosylamino)pyrimidin-4(3H)-one + 2 Orthophosphate (R00425, EC 3.5.4.25). Catalysed by 3,4-dihydroxy 2-butanone 4-phosphate synthase / GTP cyclohydrolase II: ribBA (GARCT_02268).
2) 2,5-Diamino-6-(5-phospho-D-ribosylamino)pyrimidin-4(3H)-one => 5-Amino-6-(5'-phosphoribosylamino)uracil. 2,5-Diamino-6-(5-phospho-D-ribosylamino)pyrimidin-4(3H)-one + H2O <=> 5-Amino-6-(5'-phosphoribosylamino)uracil + Ammonia (R03459, EC 3.5.4.26). Catalysed by diaminohydroxyphosphoribosylaminopyrimidine deaminase / 5-amino-6-(5-phosphoribosylamino)uracil reductase: ribD (GARCT_02270).
3) 5-Amino-6-(5'-phosphoribosylamino)uracil => 5-Amino-6-(5'-phospho-D-ribitylamino)uracil. 5-Amino-6-(5'-phospho-D-ribitylamino)uracil + NADP+ <=> 5-Amino-6-(5'-phosphoribosylamino)uracil + NADPH + H+ (R03458, EC 1.1.1.193). Catalysed by diaminohydroxyphosphoribosylaminopyrimidine deaminase / 5-amino-6-(5-phosphoribosylamino)uracil reductase: ribD.
4) 5-Amino-6-(5'-phospho-D-ribitylamino)uracil => 5-Amino-6-(1-D-ribitylamino)uracil. 5-Amino-6-(5'-phospho-D-ribitylamino)uracil + H2O <=> 5-Amino-6-(1-D-ribitylamino)uracil + Orthophosphate (R07280, EC 3.1.3.104). Catalysed by 5-amino-6-(5-phospho-D-ribitylamino)uracil phosphatase: yidA (GARCT_00730).
5) New starting compound: D-Ribulose 5-phosphate => L-3,4-Dihydroxybutan-2-one 4-phosphate. D-Ribulose 5-phosphate <=> L-3,4-Dihydroxybutan-2-one 4-phosphate + Formate (R07281, EC 4.1.99.12). Catalysed by 3,4-dihydroxy 2-butanone 4-phosphate synthase / GTP cyclohydrolase II: ribBA.
6) 5-Amino-6-(1-D-ribitylamino)uracil + L-3,4-Dihydroxybutan-2-one 4-phosphate => 6,7-Dimethyl-8-(D-ribityl)lumazine. 5-Amino-6-(1-D-ribitylamino)uracil + L-3,4-Dihydroxybutan-2-one 4-phosphate <=> 6,7-Dimethyl-8-(D-ribityl)lumazine + 2 H2O + Orthophosphate (R04457, EC 2.5.1.78). Catalysed by 6,7-dimethyl-8-ribityllumazine synthase: ribH (GARCT_02267).
7) 6,7-Dimethyl-8-(D-ribityl)lumazine => Riboflavin. 2 6,7-Dimethyl-8-(D-ribityl)lumazine <=> Riboflavin + 5-Amino-6-(1-D-ribitylamino)uracil (R00066, EC 2.5.1.9). Catalysed by riboflavin synthase: ribE (GARCT_02269).
8) Riboflavin => FMN. ATP + Riboflavin <=> ADP + FMN (R00549, EC 2.7.1.26). Catalysed by riboflavin kinase / FMN adenylyltransferase: ribF (GARCT_01275).
9) FMN => FAD. ATP + FMN <=> Diphosphate + FAD (R00161, EC 2.7.7.2). Catalysed by riboflavin kinase / FMN adenylyltransferase: ribF.

## Menaquinone biosynthesis, chorismate (+ polyprenyl-PP) => menaquinol (module M00116, complete in this genome)
1) Chorismate <=> Isochorismate (R01717, EC 5.4.4.2). Catalysed by menaquinone-specific isochorismate synthase: pchA (GARCT_02905).
2) Isochorismate => 2-Succinyl-5-enolpyruvyl-6-hydroxy-3-cyclohexene-1-carboxylate. Isochorismate + 2-Oxoglutarate <=> 2-Succinyl-5-enolpyruvyl-6-hydroxy-3-cyclohexene-1-carboxylate + CO2 (R08165, EC 2.2.1.9). Catalysed by 2-succinyl-5-enolpyruvyl-6-hydroxy-3-cyclohexene-1-carboxylate synthase: menD (GARCT_02904).
3) 2-Succinyl-5-enolpyruvyl-6-hydroxy-3-cyclohexene-1-carboxylate => (1R,6R)-6-Hydroxy-2-succinylcyclohexa-2,4-diene-1-carboxylate. 2-Succinyl-5-enolpyruvyl-6-hydroxy-3-cyclohexene-1-carboxylate <=> (1R,6R)-6-Hydroxy-2-succinylcyclohexa-2,4-diene-1-carboxylate + Pyruvate (R08166, EC 4.2.99.20). Catalysed by 2-succinyl-6-hydroxy-2,4-cyclohexadiene-1-carboxylate synthase: GARCT_02903.
4) (1R,6R)-6-Hydroxy-2-succinylcyclohexa-2,4-diene-1-carboxylate => 2-Succinylbenzoate. 2-Succinylbenzoate + H2O <=> (1R,6R)-6-Hydroxy-2-succinylcyclohexa-2,4-diene-1-carboxylate (R04031, EC 4.2.1.113). Catalysed by o-succinylbenzoate synthase: menC (GARCT_00941).
5) 2-Succinylbenzoate => 2-Succinylbenzoyl-CoA. ATP + 2-Succinylbenzoate + CoA <=> AMP + Diphosphate + 2-Succinylbenzoyl-CoA (R04030, EC 6.2.1.26). Catalysed by o-succinylbenzoate---CoA ligase: GARCT_02901.
6) 2-Succinylbenzoyl-CoA => 1,4-Dihydroxy-2-naphthoyl-CoA. 2-Succinylbenzoyl-CoA <=> 1,4-Dihydroxy-2-naphthoyl-CoA + H2O (R07263, EC 4.1.3.36). Catalysed by naphthoate synthase: menB (GARCT_02902).
7) 1,4-Dihydroxy-2-naphthoyl-CoA => 1,4-Dihydroxy-2-naphthoate. 1,4-Dihydroxy-2-naphthoyl-CoA + H2O <=> 1,4-Dihydroxy-2-naphthoate + CoA (R07262, EC 3.1.2.28). Catalysed by 1,4-dihydroxy-2-naphthoyl-CoA hydrolase: GARCT_01572.
8) 1,4-Dihydroxy-2-naphthoate + all-trans-Polyprenyl diphosphate => Demethylmenaquinol. all-trans-Polyprenyl diphosphate + 1,4-Dihydroxy-2-naphthoate <=> Demethylmenaquinol + Diphosphate + CO2 (R10757, EC 2.5.1.74). Catalysed by 1,4-dihydroxy-2-naphthoate polyprenyltransferase: menA (GARCT_02906).
9) Demethylmenaquinol => Menaquinol. Demethylmenaquinol + S-Adenosyl-L-methionine <=> Menaquinol + S-Adenosyl-L-homocysteine (R09736, EC 2.1.1.163). Catalysed by demethylmenaquinone methyltransferase / 2-methoxy-6-polyprenyl-1,4-benzoquinol methylase: ubiE (GARCT_02188).

## Heme biosynthesis, bacteria, glutamyl-tRNA => coproporphyrin III => heme (module M00926, complete in this genome)
1) L-Glutamyl-tRNA(Glu) => (S)-4-Amino-5-oxopentanoate. L-Glutamyl-tRNA(Glu) + NADPH + H+ <=> (S)-4-Amino-5-oxopentanoate + tRNA(Glu) + NADP+ (R04109, EC 1.2.1.70). Catalysed by glutamyl-tRNA reductase: hemA (GARCT_02690).
2) (S)-4-Amino-5-oxopentanoate => 5-Aminolevulinate. 5-Aminolevulinate <=> (S)-4-Amino-5-oxopentanoate (R02272, EC 5.4.3.8). Catalysed by glutamate-1-semialdehyde 2,1-aminomutase: hemL1 (GARCT_00517), hemL (GARCT_02685).
3) 5-Aminolevulinate => Porphobilinogen. 2 5-Aminolevulinate <=> Porphobilinogen + 2 H2O (R00036, EC 4.2.1.24). Catalysed by porphobilinogen synthase: hemB (GARCT_02686).
4) Porphobilinogen => Hydroxymethylbilane. 4 Porphobilinogen + H2O <=> Hydroxymethylbilane + 4 Ammonia (R00084, EC 2.5.1.61). Catalysed by hydroxymethylbilane synthase: hemC (GARCT_02688).
5) Hydroxymethylbilane => Uroporphyrinogen III. Hydroxymethylbilane <=> Uroporphyrinogen III + H2O (R03165, EC 4.2.1.75). Catalysed by uroporphyrinogen-III synthase: GARCT_01852, hemD (GARCT_02687).
6) Uroporphyrinogen III => Coproporphyrinogen III. Uroporphyrinogen III <=> Coproporphyrinogen III + 4 CO2 (R03197, EC 4.1.1.37). Catalysed by uroporphyrinogen decarboxylase: hemE (GARCT_00639).
7) Coproporphyrinogen III => Coproporphyrin III. Coproporphyrinogen III + 3 Oxygen <=> Coproporphyrin III + 3 Hydrogen peroxide (R04178, EC 1.3.3.15). Catalysed by protoporphyrinogen/coproporphyrinogen III oxidase: hemY (GARCT_00641).
8) Coproporphyrin III => Fe-coproporphyrin III. Fe-coproporphyrin III + 2 H+ <=> Coproporphyrin III + Fe2+ (R11329, EC 4.99.1.9). Catalysed by protoporphyrin/coproporphyrin ferrochelatase: hemH1 (GARCT_00640).
9) Fe-coproporphyrin III => Heme. Fe-coproporphyrin III + 2 Hydrogen peroxide <=> Heme + 2 CO2 + 4 H2O (R11522, EC 1.3.98.5). Catalysed by hydrogen peroxide-dependent heme synthase: GARCT_03400.

## Siroheme biosynthesis, glutamyl-tRNA => siroheme (module M00846, complete in this genome)
1) L-Glutamyl-tRNA(Glu) => (S)-4-Amino-5-oxopentanoate. Reaction R04109 (hemA), as in step 1 of module M00926.
2) (S)-4-Amino-5-oxopentanoate => 5-Aminolevulinate. Reaction R02272 (hemL1, hemL), as in step 2 of module M00926.
3) 5-Aminolevulinate => Porphobilinogen. Reaction R00036 (hemB), as in step 3 of module M00926.
4) Porphobilinogen => Hydroxymethylbilane. Reaction R00084 (hemC), as in step 4 of module M00926.
5) Hydroxymethylbilane => Uroporphyrinogen III. Reaction R03165 (GARCT_01852, hemD), as in step 5 of module M00926.
6) Uroporphyrinogen III => Precorrin 2. 2 S-Adenosyl-L-methionine + Uroporphyrinogen III <=> 2 S-Adenosyl-L-homocysteine + Precorrin 2 (R03194, EC 2.1.1.107). Catalysed by uroporphyrin-III C-methyltransferase: sumT_1 (GARCT_00450), sumT_2 (GARCT_01810).
7) Precorrin 2 => Sirohydrochlorin. Precorrin 2 + NAD+ <=> Sirohydrochlorin + NADH + H+ (R03947, EC 1.3.1.76). Catalysed by precorrin-2 dehydrogenase: sirC (GARCT_00444).
8) Sirohydrochlorin => Siroheme. Siroheme + 2 H+ <=> Fe2+ + Sirohydrochlorin (R02864, EC 4.99.1.4). Catalysed by sirohydrochlorin ferrochelatase: sirB (GARCT_00449).

## Tetrahydrofolate biosynthesis, GTP => THF (module M00126, complete in this genome)
1) GTP => Formamidopyrimidine nucleoside triphosphate. GTP + H2O <=> Formamidopyrimidine nucleoside triphosphate (R00428, EC 3.5.4.16). Catalysed by GTP cyclohydrolase IA: folE (GARCT_02191).
2) Formamidopyrimidine nucleoside triphosphate => 2,5-Diaminopyrimidine nucleoside triphosphate. Formamidopyrimidine nucleoside triphosphate + H2O <=> 2,5-Diaminopyrimidine nucleoside triphosphate + Formate (R05046, EC 3.5.4.16). Catalysed by GTP cyclohydrolase IA: folE.
3) 2,5-Diaminopyrimidine nucleoside triphosphate <=> 2,5-Diamino-6-(5'-triphosphoryl-3',4'-trihydroxy-2'-oxopentyl)-amino-4-oxopyrimidine (R05048, EC 3.5.4.16). Catalysed by GTP cyclohydrolase IA: folE.
4) 2,5-Diamino-6-(5'-triphosphoryl-3',4'-trihydroxy-2'-oxopentyl)-amino-4-oxopyrimidine => 7,8-Dihydroneopterin 3'-triphosphate. 7,8-Dihydroneopterin 3'-triphosphate + H2O <=> 2,5-Diamino-6-(5'-triphosphoryl-3',4'-trihydroxy-2'-oxopentyl)-amino-4-oxopyrimidine (R04639, EC 3.5.4.16). Catalysed by GTP cyclohydrolase IA: folE.
5) 7,8-Dihydroneopterin 3'-triphosphate => Dihydroneopterin phosphate. Reaction R04638. No gene is listed for this step.
6) Dihydroneopterin phosphate => 7,8-Dihydroneopterin. Reaction R04621. No gene is listed for this step.
* Alternative to steps 5-6: 7,8-Dihydroneopterin 3'-triphosphate => 7,8-Dihydroneopterin. 7,8-Dihydroneopterin 3'-triphosphate + 3 H2O <=> 7,8-Dihydroneopterin + 3 Orthophosphate (R04620, EC 3.1.3.1). Catalysed by alkaline phosphatase: phoA (GARCT_02756).
7) 7,8-Dihydroneopterin => 6-(Hydroxymethyl)-7,8-dihydropterin. 7,8-Dihydroneopterin <=> Glycolaldehyde + 6-(Hydroxymethyl)-7,8-dihydropterin (R03504, EC 4.1.2.25). Catalysed by 7,8-dihydroneopterin aldolase/epimerase/oxygenase: folB (GARCT_00082).
8) 6-(Hydroxymethyl)-7,8-dihydropterin => 6-Hydroxymethyl-7,8-dihydropterin diphosphate. ATP + 6-(Hydroxymethyl)-7,8-dihydropterin <=> AMP + 6-Hydroxymethyl-7,8-dihydropterin diphosphate (R03503, EC 2.7.6.3). Catalysed by 2-amino-4-hydroxy-6-hydroxymethyldihydropteridine diphosphokinase: folK (GARCT_00083).
9) From the product of step 7: 6-(Hydroxymethyl)-7,8-dihydropterin => Dihydropteroate. 6-(Hydroxymethyl)-7,8-dihydropterin + 4-Aminobenzoate <=> Dihydropteroate + H2O (R03066, EC 2.5.1.15). Catalysed by dihydropteroate synthase: folP (GARCT_00081).
10) From the product of step 8: 6-Hydroxymethyl-7,8-dihydropterin diphosphate => Dihydropteroate. 6-Hydroxymethyl-7,8-dihydropterin diphosphate + 4-Aminobenzoate <=> Diphosphate + Dihydropteroate (R03067, EC 2.5.1.15). Catalysed by dihydropteroate synthase: folP.
11) Dihydropteroate => Dihydrofolate. ATP + Dihydropteroate + L-Glutamate <=> ADP + Orthophosphate + Dihydrofolate (R02237, EC 6.3.2.12, 6.3.2.17). Catalysed by dihydrofolate synthase / folylpolyglutamate synthase: fgs (GARCT_02680).
12) Dihydrofolate <=> Tetrahydrofolate. Tetrahydrofolate + NAD+ <=> Dihydrofolate + NADH + H+ (R00936, EC 1.5.1.3). Catalysed by dihydrofolate reductase: dfrA (GARCT_01795). Alternatively: Tetrahydrofolate + NADP+ <=> Dihydrofolate + NADPH + H+ (R00939, EC 1.5.1.3). Catalysed by dihydrofolate reductase: dfrA.

## Pyrimidine ribonucleotide biosynthesis, UMP => UDP/UTP,CDP/CTP (module M00052, complete in this genome)
1) UMP <=> UDP. ATP + UMP <=> ADP + UDP (R00158, EC 2.7.4.22). Catalysed by uridylate kinase: pyrH (GARCT_01259).
2) UDP <=> UTP. ATP + UDP <=> ADP + UTP (R00156, EC 2.7.4.6). Catalysed by nucleoside-diphosphate kinase: ndk (GARCT_02186).
3) UTP => CTP. ATP + UTP + Ammonia <=> ADP + Orthophosphate + CTP (R00571, EC 6.3.4.2). Catalysed by CTP synthase: pyrG (GARCT_03373). Alternatively: ATP + UTP + L-Glutamine + H2O <=> ADP + Orthophosphate + CTP + L-Glutamate (R00573, EC 6.3.4.2). Catalysed by CTP synthase: pyrG.
4) CTP <=> CDP. ATP + CDP <=> ADP + CTP (R00570, EC 2.7.4.6). Catalysed by nucleoside-diphosphate kinase: ndk.

## NAD biosynthesis, aspartate => quinolinate => NAD (module M00115, complete in this genome)
1) L-Aspartate => Iminoaspartate. L-Aspartate + Oxygen <=> Iminoaspartate + Hydrogen peroxide (R00481, EC 1.4.3.16). Catalysed by L-aspartate oxidase: nadB (GARCT_02651).
2) Iminoaspartate => Quinolinate. Quinolinate + 2 H2O + Orthophosphate <=> Iminoaspartate + Glycerone phosphate (R04292, EC 2.5.1.72). Catalysed by quinolinate synthase: nadA (GARCT_02649).
3) Quinolinate => Nicotinate D-ribonucleotide. Nicotinate D-ribonucleotide + Diphosphate + CO2 <=> Quinolinate + 5-Phospho-alpha-D-ribose 1-diphosphate (R03348, EC 2.4.2.19). Catalysed by nicotinate-nucleotide pyrophosphorylase (carboxylating): nadC (GARCT_02650).
4) Nicotinate D-ribonucleotide => Deamino-NAD+. ATP + Nicotinate D-ribonucleotide <=> Diphosphate + Deamino-NAD+ (R03005, EC 2.7.7.18). Catalysed by nicotinate-nucleotide adenylyltransferase: nadD (GARCT_02515).
5) Deamino-NAD+ => NAD+. ATP + Deamino-NAD+ + Ammonia <=> AMP + Diphosphate + NAD+ (R00189, EC 6.3.1.5). Catalysed by NAD+ synthase: nadE (GARCT_02646).

## Pantothenate biosynthesis, valine/L-aspartate => pantothenate (module M00119, complete in this genome)
1) L-Valine <=> 3-Methyl-2-oxobutanoic acid. L-Valine + 2-Oxoglutarate <=> 3-Methyl-2-oxobutanoic acid + L-Glutamate (R01214, EC 2.6.1.42). Catalysed by branched-chain amino acid aminotransferase: ilvE_2 (GARCT_02705).
2) 3-Methyl-2-oxobutanoic acid => 2-Dehydropantoate. 5,10-Methylenetetrahydrofolate + 3-Methyl-2-oxobutanoic acid + H2O <=> Tetrahydrofolate + 2-Dehydropantoate (R01226, EC 2.1.2.11). Catalysed by 3-methyl-2-oxobutanoate hydroxymethyltransferase: panB (GARCT_02155).
3) 2-Dehydropantoate => (R)-Pantoate. (R)-Pantoate + NADP+ <=> 2-Dehydropantoate + NADPH + H+ (R02472, EC 1.1.1.169). Catalysed by 2-dehydropantoate 2-reductase: GARCT_00587, panE (GARCT_01128).
4) New starting compound: L-Aspartate => beta-Alanine. L-Aspartate <=> beta-Alanine + CO2 (R00489, EC 4.1.1.11). Catalysed by aspartate 1-decarboxylase: panD (GARCT_02153).
5) (R)-Pantoate + beta-Alanine => Pantothenate. ATP + (R)-Pantoate + beta-Alanine <=> AMP + Diphosphate + Pantothenate (R02473, EC 6.3.2.1). Catalysed by pantoate--beta-alanine ligase: panC (GARCT_02154).

## Coenzyme A biosynthesis, pantothenate => CoA (module M00120, complete in this genome)
1) Pantothenate => D-4'-Phosphopantothenate. ATP + Pantothenate <=> ADP + D-4'-Phosphopantothenate (R03018, EC 2.7.1.33). Catalysed by type III pantothenate kinase: coaX (GARCT_00075).
2) D-4'-Phosphopantothenate => (R)-4'-Phosphopantothenoyl-L-cysteine. CTP + D-4'-Phosphopantothenate + L-Cysteine <=> CMP + Diphosphate + (R)-4'-Phosphopantothenoyl-L-cysteine (R04231, EC 6.3.2.5). Catalysed by phosphopantothenoylcysteine decarboxylase / phosphopantothenate---cysteine ligase: coaBC (GARCT_01178).
3) (R)-4'-Phosphopantothenoyl-L-cysteine => Pantetheine 4'-phosphate. (R)-4'-Phosphopantothenoyl-L-cysteine <=> Pantetheine 4'-phosphate + CO2 (R03269, EC 4.1.1.36). Catalysed by phosphopantothenoylcysteine decarboxylase / phosphopantothenate---cysteine ligase: coaBC.
4) Pantetheine 4'-phosphate => Dephospho-CoA. ATP + Pantetheine 4'-phosphate <=> Diphosphate + Dephospho-CoA (R03035, EC 2.7.7.3). Catalysed by pantetheine-phosphate adenylyltransferase: coaD (GARCT_01119).
5) Dephospho-CoA => CoA. ATP + Dephospho-CoA <=> ADP + CoA (R00130, EC 2.7.1.24). Catalysed by dephospho-CoA kinase: coaE (GARCT_02783).

## Biotin biosynthesis, pimeloyl-ACP/CoA => biotin (module M00123, complete in this genome)
1) Pimeloyl-[acyl-carrier protein] => 8-Amino-7-oxononanoate. Pimeloyl-[acyl-carrier protein] + L-Alanine <=> 8-Amino-7-oxononanoate + Acyl-carrier protein + CO2 (R10124, EC 2.3.1.47). Catalysed by 8-amino-7-oxononanoate synthase: bioF (GARCT_02087).
2) New starting compound: Pimeloyl-CoA => 8-Amino-7-oxononanoate. Pimeloyl-CoA + L-Alanine <=> 8-Amino-7-oxononanoate + CoA + CO2 (R03210, EC 2.3.1.47). Catalysed by 8-amino-7-oxononanoate synthase: bioF.
3) 8-Amino-7-oxononanoate => 7,8-Diaminononanoate. S-Adenosyl-L-methionine + 8-Amino-7-oxononanoate <=> S-Adenosyl-4-methylthio-2-oxobutanoate + 7,8-Diaminononanoate (R03231, EC 2.6.1.62). Catalysed by adenosylmethionine---8-amino-7-oxononanoate aminotransferase: bioK (GARCT_03056).
4) 7,8-Diaminononanoate => Dethiobiotin. ATP + 7,8-Diaminononanoate + CO2 <=> ADP + Orthophosphate + Dethiobiotin (R03182, EC 6.3.3.3). Catalysed by dethiobiotin synthetase: bioD1 (GARCT_03057).
5) Dethiobiotin => Biotin. Dethiobiotin + Sulfur donor + 2 S-Adenosyl-L-methionine + 2 e- + 2 H+ <=> Biotin + 2 L-Methionine + 2 5'-Deoxyadenosine (R01078, EC 2.8.1.6). Catalysed by biotin synthase: bioB (GARCT_01578).

## Molybdenum cofactor biosynthesis, GTP => molybdenum cofactor (module M00880, complete in this genome)
1) GTP => (8S)-3',8-Cyclo-7,8-dihydroguanosine 5'-triphosphate. GTP + S-Adenosyl-L-methionine + Reduced acceptor <=> (8S)-3',8-Cyclo-7,8-dihydroguanosine 5'-triphosphate + 5'-Deoxyadenosine + L-Methionine + Acceptor (R09394, EC 4.1.99.22). Catalysed by GTP 3',8-cyclase: moaA (GARCT_00750).
2) (8S)-3',8-Cyclo-7,8-dihydroguanosine 5'-triphosphate => Precursor Z. (8S)-3',8-Cyclo-7,8-dihydroguanosine 5'-triphosphate + H2O <=> Precursor Z + Diphosphate (R11372, EC 4.6.1.17). Catalysed by cyclic pyranopterin monophosphate synthase: moaC (GARCT_00295).
3) Precursor Z => Molybdopterin. Precursor Z + 2 Thiocarboxy-[sulfur-carrier protein] <=> Molybdopterin + 2 Sulfur-carrier protein (R09395, EC 2.8.1.12). Catalysed by molybdopterin synthase catalytic subunit: moaE (GARCT_00755).
4) Molybdopterin => Adenylated molybdopterin. ATP + Molybdopterin <=> Diphosphate + Adenylated molybdopterin (R09726, EC 2.7.7.75). Catalysed by molybdopterin adenylyltransferase: moaB (GARCT_02814).
5) Adenylated molybdopterin => Molybdoenzyme molybdenum cofactor. Adenylated molybdopterin + Molybdate <=> Molybdoenzyme molybdenum cofactor + AMP + H2O (R09735, EC 2.10.1.1). Catalysed by molybdopterin molybdotransferase: moeA (GARCT_00753).

## Adenine ribonucleotide biosynthesis, IMP => ADP,ATP (module M00049, complete in this genome)
1) IMP => N6-(1,2-Dicarboxyethyl)-AMP. GTP + IMP + L-Aspartate <=> GDP + Orthophosphate + N6-(1,2-Dicarboxyethyl)-AMP (R01135, EC 6.3.4.4). Catalysed by adenylosuccinate synthase: purA (GARCT_03459).
2) N6-(1,2-Dicarboxyethyl)-AMP => AMP. N6-(1,2-Dicarboxyethyl)-AMP <=> Fumarate + AMP (R01083, EC 4.3.2.2). Catalysed by adenylosuccinate lyase: purB (GARCT_00319).
3) AMP => ADP. ATP + AMP <=> 2 ADP (R00127, EC 2.7.4.3). Catalysed by adenylate kinase: adk (GARCT_00154).
4) ADP => ATP. ATP + NDP <=> ADP + Nucleoside triphosphate (R00331, EC 2.7.4.6). Catalysed by nucleoside-diphosphate kinase: ndk.

## Lipoic acid biosynthesis, animals and bacteria, octanoyl-ACP => dihydrolipoyl-H => dihydrolipoyl-E2 (module M00883, complete in this genome)
1) Octanoyl-[acp] => [Glycine cleavage system H]-N6-octanoyl-L-lysine. Octanoyl-[acp] + Glycine cleavage system H <=> [Glycine cleavage system H]-N6-octanoyl-L-lysine + Acyl-carrier protein (R12428, EC 2.3.1.181). Catalysed by lipoyl(octanoyl) transferase: lipM (GARCT_02400).
2) [Glycine cleavage system H]-N6-octanoyl-L-lysine => Dihydrolipoylprotein. [Glycine cleavage system H]-N6-octanoyl-L-lysine + [Fe-S] cluster scaffold protein carrying a [4Fe-4S]2+ cluster + 2 S-Adenosyl-L-methionine + 2 Reduced [2Fe-2S] ferredoxin + 8 H+ <=> Dihydrolipoylprotein + [Fe-S] cluster scaffold protein + 2 Hydrogen sulfide + 4 Fe2+ + 2 L-Methionine + 2 5'-Deoxyadenosine + 2 Oxidized [2Fe-2S] ferredoxin (R12424, EC 2.8.1.8). Catalysed by lipoyl synthase: lipA (GARCT_03008).
3) Dihydrolipoylprotein => Enzyme N6-(dihydrolipoyl)lysine. Dihydrolipoylprotein + Lipoyl-carrier protein E2 <=> Glycine cleavage system H + Enzyme N6-(dihydrolipoyl)lysine (R12432, EC 2.3.1.204). Catalysed by lipoyl-[GcvH]:protein N-lipoyltransferase: lipL (GARCT_03398).

## Cobalamin biosynthesis, anaerobic, uroporphyrinogen III => sirohydrochlorin => cobyrinate a,c-diamide (module M00924, partly present)
1) Uroporphyrinogen III => Precorrin 2. Reaction R03194 (sumT_1, sumT_2), as in step 6 of module M00846.
2) Precorrin 2 => Sirohydrochlorin. Reaction R03947 (sirC), as in step 7 of module M00846.
3) Sirohydrochlorin => Cobalt-sirohydrochlorin. Sirohydrochlorin + Cobalt ion <=> Cobalt-sirohydrochlorin + 2 H+ (R05807, EC 4.99.1.3). Catalysed by sirohydrochlorin cobaltochelatase: cbiX (GARCT_01822).
4) Cobalt-sirohydrochlorin => Cobalt-factor III. Cobalt-sirohydrochlorin + S-Adenosyl-L-methionine <=> Cobalt-factor III + S-Adenosyl-L-homocysteine (R05808, EC 2.1.1.151). Catalysed by precorrin-2/cobalt-factor-2 C20-methyltransferase: cbiL (GARCT_01817).
5) Cobalt-factor III => Cobalt-precorrin 4. S-Adenosyl-L-methionine + Cobalt-factor III + Reduced acceptor <=> S-Adenosyl-L-homocysteine + Cobalt-precorrin 4 + Acceptor (R11580, EC 2.1.1.272). Catalysed by cobalt-factor III methyltransferase: cbiH (GARCT_01823).
